A KEGG organism pathway
Organism: Agrobacterium sp. 13-2099-1-2 (Prokaryotes > Bacteria > Alphaproteobacteria > Agrobacterium)
Genes are placed on KEGG's reference pathway by orthology. The organism may not use every step.

[Genes]
  A6U84_13870: undecaprenyl/decaprenyl-phosphate alpha-N-acetylglucosaminyl 1-phosphate transferase [K02851; EC 2.7.8.33, 2.7.8.35]

The pathway described above: O-Antigen repeat unit biosynthesis - Agrobacterium sp. 13-2099-1-2
KEGG pathway agrz00542
Class: Metabolism > Glycan biosynthesis and metabolism
